One subsystem of 210.8698 (emmamglass/PATHGENN), a genome-scale metabolic model of Helicobacter pylori: 9 reactions and 5 genes.
The model file names no subsystems; reactions are grouped by the subsystem or pathway that their identifiers have in BiGG, VMH, KEGG or MetaCyc, so a group may be only a fragment of its pathway.
The model names genes by KEGG entries, such as hey:MWE_1302. These are probably homologs, not this organism's own genes.

1. (5-Glutamyl)-peptide:amino-acid 5-glutamyltransferase, EC 2.3.2.2
   R-S-Glutathione + H2O <-> R-S-Cysteinylglycine + L-Glutamate  (cytosol)
   Genes: hey:MWE_1302

2. Glutathione Gamma-Glutamylaminopeptidase, EC 2.3.2.2, 3.4.19.13
   H2O + GSH <-> L-Glutamate + Cys-Gly  (cytosol)
   Genes: hey:MWE_1302

3. L-cysteinylglycine dipeptidase, EC 3.4.11.1, 3.4.11.2, 3.4.11.23
   Cys-Gly + H2O <-> L-Cysteine + Glycine  (cytosol)
   Genes: hpyc:HPOKI112_04195

4. Cytosol Aminopeptidase, EC 3.4.11.1, 3.4.11.2, 3.4.11.23
   R-S-Cysteinylglycine + H2O <-> Glycine + R-S-Alanine  (cytosol)
   Genes: hpyc:HPOKI112_04195

5. Glutathione:L-Amino-Acid 5-Glutamyltransferase, EC 2.3.2.2
   L-Amino acid + GSH <-> (5-L-Glutamyl)-L-amino acid + Cys-Gly  (cytosol)
   Genes: hey:MWE_1302

6. S-adenosylmethioninamine:cadaverine 3-aminopropyltransferase, EC 2.5.1.16
   Cadaverine + S-Adenosylmethioninamine <-> Aminopropylcadaverine + H+ + 5-Methylthioadenosine  (cytosol)
   Genes: hpg:HPG27_791

7. Isocitrate Dehydrogenase (Nadp+), EC 1.1.1.42
   NADP + Isocitrate -> NADPH + CO2 + 2-Oxoglutarate  (cytosol)
   Genes: hpb:HELPY_0025

8. gamma-L-Glutamyl-L-cysteinyl-glycine:spermidine ligase (ADP-forming), EC 6.3.1.8, 6.3.1.9
   ATP + GSH + Spermidine -> Glutathionylspermidine + ADP + Phosphate + H+  (cytosol)
   Genes: gni:GNIT_0241

9. gamma-L-Glutamyl-L-cysteinyl-glycine:spermidine amidase, EC 3.5.1.-, 3.5.1.78
   H2O + Glutathionylspermidine <-> GSH + Spermidine  (cytosol)
   Genes: gni:GNIT_0241

Subsystem: Glutathione metabolism